Bacterial secretion system - Arthrobacter sp. QXT-31
KEGG pathway arq03070
Organism: Arthrobacter sp. QXT-31 (Prokaryotes > Bacteria > Actinomycetota > Arthrobacter)
Projected from a reference pathway through KEGG orthologs, so not all of it need apply to this organism.
Class: Environmental Information Processing > Membrane transport

Gram-negative bacteria secrete a wide range of proteins whose functions include biogenesis of organelles, such as pilli and flagella, nutrient acquisition, virulence, and efflux of drugs and other toxins. Six distinct secretion systems have been shown to mediate protein export through the inner and outer membranes of Gram-negative bacteria. These pathways are highly conserved throughout the Gram-negative bacterial species. In Gram-positive bacteria, secreted proteins are commonly translocated across the single membrane by the Sec pathway or the two-arginine (Tat) pathway.

Genes:
  BWQ92_20355: protein-export membrane protein SecD [K03072]
  BWQ92_20360: protein-export membrane protein SecF [K03074]
  BWQ92_16420: preprotein translocase subunit SecE [K03073]
  BWQ92_00250: preprotein translocase subunit SecE [K03073]
  BWQ92_21835: preprotein translocase subunit SecG [K03075]
  BWQ92_16605: preprotein translocase subunit SecY [K03076]
  BWQ92_20350: preprotein translocase subunit YajC [K03210]
  BWQ92_10390: membrane protein insertase YidC [K03217]
  BWQ92_17860: preprotein translocase subunit SecA [K03070; EC 7.4.2.8]
  BWQ92_19055: signal recognition particle-docking protein FtsY [K03110]
  BWQ92_19080: signal recognition particle protein [K03106; EC 3.6.5.4]
  BWQ92_21010: Sec-independent protein translocase TatA [K03116]
  BWQ92_17425: Sec-independent protein translocase TatB [K03117]
  BWQ92_21005: twin arginine-targeting protein translocase TatC [K03118]
  BWQ92_01300: hypothetical protein [K03205; EC 7.4.2.8]
